# Cardiolipin Biosynthesis CL(20:5(5Z,8Z,11Z,14Z,17Z)/14:0/22:5(7Z,10Z,13Z,16Z,19Z)/20:4(5Z,8Z,11Z,14Z)) (SMP0308250)

Organism: Mus musculus
Category: Metabolite Pathway / Metabolic

## Reactions among these elements
1. Dihydroxyacetone phosphate + NADH => Glycerol 3-phosphate + NAD; catalysed by Glycerol-3-phosphate dehydrogenase [NAD(+)], cytoplasmic (Gpd1)
2. Eicosapentaenoyl-CoA + Glycerol 3-phosphate => Coenzyme A + LysoPA(20:5(5Z,8Z,11Z,14Z,17Z)/0:0); catalysed by Glycerol-3-phosphate acyltransferase (Gpam)

## Proteins
Glycerol-3-phosphate dehydrogenase [NAD(+)], cytoplasmic (Gpd1, P13707); Glycerol-3-phosphate dehydrogenase [NAD(+)], cytoplasmic (Gpd1, Q5DTS5); 1-Acyl-sn-glycerol-3-phosphate acyltransferase epsilon (Agpat5, Q9D1E8); 1-acyl-sn-glycerol-3-phosphate acyltransferase epsilon (Agpat5, Q8CGN6); Phosphatidate cytidylyltransferase 2 (Cds2, Q99L43); Phosphatidate cytidylyltransferase 2 (Cds2, Q6NSU1); CDP-diacylglycerol--glycerol-3-phosphate 3-phosphatidyltransferase, mitochondrial (Pgs1, Q8BHF7); CDP-diacylglycerol--glycerol-3-phosphate 3-phosphatidyltransferase, mitochondrial (Pgs1, Q8R4R7); Phosphatidylglycerophosphatase and protein-tyrosine phosphatase 1 (Ptpmt1, Q66GT5); Phosphatidylglycerophosphatase and protein-tyrosine phosphatase 1 (Ptpmt1, Q9D622); Glycerol-3-phosphate acyltransferase; Cardiolipin synthase

## Genes in the diagram
Gpam, Crls1

## Metabolites
CDP-DG(22:5(7Z,10Z,13Z,16Z,19Z)/20:4(5Z,8Z,11Z,14Z)); Coenzyme A; Cytidine monophosphate; Cytidine triphosphate; Dihydroxyacetone phosphate; Eicosapentaenoyl-CoA; Glycerol 3-phosphate; Hydrogen Ion; LysoPA(20:5(5Z,8Z,11Z,14Z,17Z)/0:0); NAD; NADH; PA(20:5(5Z,8Z,11Z,14Z,17Z)/14:0); PG(16:0/16:0); Phosphate; Pyrophosphate; Tetradecanoyl-CoA ; Water

## Summary
Cardiolipin (CL) is an important component of the inner mitochondrial membrane where it constitutes about 20% of the total lipid composition. It is essential for the optimal function of numerous enzymes that are involved in mitochondrial energy metabolism (Wikipedia). Cardiolipin biosynthesis occurs mainly in the mitochondria, but there also exists an alternative synthesis route for CDP-diacylglycerol that takes place in the endoplasmic reticulum. This second route may supplement this pathway. All membrane-localized enzymes are coloured dark green in the image. First, dihydroxyacetone phosphate (or glycerone phosphate) from glycolysis is used by the cytosolic enzyme glycerol-3-phosphate dehydrogenase [NAD(+)] to synthesize sn-glycerol 3-phosphate. Second, the mitochondrial outer membrane enzyme glycerol-3-phosphate acyltransferase esterifies an acyl-group to the sn-1 position of sn-glycerol 3-phosphate to form 1-acyl-sn-glycerol 3-phosphate (lysophosphatidic acid or LPA). Third, the enzyme 1-acyl-sn-glycerol-3-phosphate acyltransferase converts LPA into phosphatidic acid (PA or 1,2-diacyl-sn-glycerol 3-phosphate) by esterifying an acyl-group to the sn-2 position of the glycerol backbone. PA is then transferred to the inner mitochondrial membrane to continue cardiolipin synthesis. Fourth, magnesium-dependent phosphatidate cytidylyltransferase catalyzes the conversion of PA into CDP-diacylglycerol. Fifth, CDP-diacylglycerol--glycerol-3-phosphate 3-phosphatidyltransferase synthesizes phosphatidylglycerophosphate (PGP). Sixth, phosphatidylglycerophosphatase and protein-tyrosine phosphatase dephosphorylates PGP to form phosphatidylglycerol (PG). Last, cardiolipin synthase catalyzes the synthesis of cardiolipin by transferring a phosphatidyl group from a second CDP-diacylglycerol to PG. It requires a divalent metal cation cofactor.

## References
PMID 3027100, PMID 3755721, PMID 3015943, PMID 1721057, PMID 16682971, PMID 16141072